ecoli_deFBA (YannickDuport/rdeFBA-Variability): genome-scale metabolic model of an organism or community that the file does not name
File ecoli_deFBA.xml in the GitHub repository YannickDuport/rdeFBA-Variability.

The model has 338 reactions, 173 metabolites and 195 genes. Metabolites by compartment: cytosol 159, extracellular 14.
The model file names no subsystems; reactions are grouped by the subsystem or pathway that their identifiers have in BiGG, VMH, KEGG or MetaCyc, so a group may be only a fragment of its pathway.

Subsystems (reactions, genes):
- Reactions with no subsystem: 197, 135
- Exchange and demand reactions: 94, 0
- Transport: 37, 50
- Pentose phosphate pathway: 2, 2
- Anaplerotic Reactions: 2, 2
- Alanine and Aspartate Metabolism: 2, 1
- Pyruvate metabolism: 1, 1
- Glycolysis / Gluconeogenesis: 1, 1
- Oxidative Phosphorylation: 1, 3
- Alternate Carbon Metabolism: 1, 1